Cardiolipin Biosynthesis CL(14:0/22:6(4Z,7Z,10Z,13Z,16Z,19Z)/18:2(9Z,12Z)/20:2(11Z,14Z)) (SMP0221409)

Organism: Homo sapiens
Category: Metabolite Pathway / Metabolic

Reactions among these elements
1. Dihydroxyacetone phosphate + NADH => Glycerol 3-phosphate + NAD; catalyst: Glycerol-3-phosphate dehydrogenase [NAD(+)], cytoplasmic (GPD1)
2. CDP-DG(14:0/18:1(9Z)) + Glycerol 3-phosphate => PGP(14:0/18:1(9Z)) + Cytidine monophosphate; catalyst: CDP-diacylglycerol--glycerol-3-phosphate 3-phosphatidyltransferase, mitochondrial
3. Tetradecanoyl-CoA  + Glycerol 3-phosphate => Coenzyme A + LysoPA(14:0/0:0); catalyst: Glycerol-3-phosphate acyltransferase (GPAM), glycerol-3-phosphate acyltransferase
4. LysoPA(14:0/0:0) + Oleoyl-CoA => Coenzyme A + PA(14:0/18:1(9Z)); catalyst: 1-Acyl-sn-glycerol-3-phosphate acyltransferase epsilon

Proteins
Glycerol-3-phosphate dehydrogenase [NAD(+)], cytoplasmic (GPD1, P21695); 1-Acyl-sn-glycerol-3-phosphate acyltransferase epsilon (AGPAT5, Q9NUQ2); Phosphatidate cytidylyltransferase 2 (CDS2, O95674); CDP-diacylglycerol--glycerol-3-phosphate 3-phosphatidyltransferase, mitochondrial (PGS1, Q32NB8); Phosphatidylglycerophosphatase and protein-tyrosine phosphatase 1 (PTPMT1, Q8WUK0); Cardiolipin synthase (CRLS1, Q9UJA2); Glycerol-3-phosphate acyltransferase

Genes in the diagram
GPAM

Metabolites
CDP-DG(14:0/18:1(9Z)); Coenzyme A; Cytidine monophosphate; Cytidine triphosphate; Dihydroxyacetone phosphate; Glycerol 3-phosphate; Hydrogen Ion; LysoPA(14:0/0:0); NAD; NADH; Oleoyl-CoA; PA(14:0/18:1(9Z)); PG(16:0/16:0); PGP(14:0/18:1(9Z)); Phosphate; Pyrophosphate; Tetradecanoyl-CoA ; Water

Summary
Cardiolipin (CL) is an important component of the inner mitochondrial membrane where it constitutes about 20% of the total lipid composition. It is essential for the optimal function of numerous enzymes that are involved in mitochondrial energy metabolism (Wikipedia). Cardiolipin biosynthesis occurs mainly in the mitochondria, but there also exists an alternative synthesis route for CDP-diacylglycerol that takes place in the endoplasmic reticulum. This second route may supplement this pathway. All membrane-localized enzymes are coloured dark green in the image. First, dihydroxyacetone phosphate (or glycerone phosphate) from glycolysis is used by the cytosolic enzyme glycerol-3-phosphate dehydrogenase [NAD(+)] to synthesize sn-glycerol 3-phosphate. Second, the mitochondrial outer membrane enzyme glycerol-3-phosphate acyltransferase esterifies an acyl-group to the sn-1 position of sn-glycerol 3-phosphate to form 1-acyl-sn-glycerol 3-phosphate (lysophosphatidic acid or LPA). Third, the enzyme 1-acyl-sn-glycerol-3-phosphate acyltransferase converts LPA into phosphatidic acid (PA or 1,2-diacyl-sn-glycerol 3-phosphate) by esterifying an acyl-group to the sn-2 position of the glycerol backbone. PA is then transferred to the inner mitochondrial membrane to continue cardiolipin synthesis. Fourth, magnesium-dependent phosphatidate cytidylyltransferase catalyzes the conversion of PA into CDP-diacylglycerol. Fifth, CDP-diacylglycerol--glycerol-3-phosphate 3-phosphatidyltransferase synthesizes phosphatidylglycerophosphate (PGP). Sixth, phosphatidylglycerophosphatase and protein-tyrosine phosphatase dephosphorylates PGP to form phosphatidylglycerol (PG). Last, cardiolipin synthase catalyzes the synthesis of cardiolipin by transferring a phosphatidyl group from a second CDP-diacylglycerol to PG. It requires a divalent metal cation cofactor.

References
PMID 16678169, PMID 21173190, PMID 22409430, PMID 18238778, PMID 16460752, PMID 24549054, PMID 7772607, PMID 14702039, PMID 17974005